KBase model GCF_000013005.1: Pyruvate metabolism
Organism: Erythrobacter litoralis HTCC2594
8 reactions and 9 genes.
The model file names no subsystems; reactions are grouped by the subsystem or pathway that their identifiers have in BiGG, VMH, KEGG or MetaCyc, so a group may be only a fragment of its pathway.

reaction | equation | compartment | EC | gene rule | PMID
rxn00251_c0: phosphate:oxaloacetate carboxy-lyase (adding phosphate;phosphoenolpyruvate-forming) | Phosphate + Oxaloacetate + H+ <=> H2O + CO2 + Phosphoenolpyruvate | cytosol | 4.1.1.31 | EL2594_RS00540 | -
rxn00151_c0: ATP:pyruvate,phosphate phosphotransferase | ATP + Phosphate + Pyruvate <=> PPi + AMP + Phosphoenolpyruvate + 2 H+ | cytosol | 2.7.9.1 | EL2594_RS05810 | -
rxn01618_c0: (S)-Lactaldehyde:NADP+ oxidoreductase | NADP + L-Lactaldehyde <=> NADPH + H+ + 2-Oxopropanal | cytosol | 1.1.1.283, 1.2.1.49 | EL2594_RS04820 | -
rxn01834_c0: (R)-S-Lactoylglutathione methylglyoxal-lyase (isomerizing) | (R)-S-Lactoylglutathione <=> GSH + 2-Oxopropanal | cytosol | 4.4.1.5 | EL2594_RS11715 and EL2594_RS01230 | -
rxn00145_c0: (S)-Lactate:ferricytochrome-c 2-oxidoreductase | 2 Cytochrome c3+ + L-Lactate <=> Pyruvate + 2 H+ + 2 Cytochrome c2+ | cytosol | 1.1.2.3 | EL2594_RS05435 | -
rxn01274_c0: (R)-S-Lactoylglutathione hydrolase | H2O + (R)-S-Lactoylglutathione => GSH + H+ + D-Lactate | cytosol | 3.1.2.6 | EL2594_RS07435 | -
rxn00330_c0: acetyl-CoA:glyoxylate C-acetyltransferase (thioester-hydrolysing, carboxymethyl-forming) | H2O + Acetyl-CoA + Glyoxalate => CoA + H+ + L-Malate | cytosol | 2.3.3.9, 4.1.3.2 | EL2594_RS08815 | -
rxn00161_c0: (S)-Malate:NADP+ oxidoreductase(oxaloacetate-decarboxylating) | NADP + L-Malate => NADPH + CO2 + Pyruvate | cytosol | 1.1.1.40 | EL2594_RS13985 | -

Genes: EL2594_RS00540, EL2594_RS04820, EL2594_RS05435, EL2594_RS05810, EL2594_RS13985, EL2594_RS07435, EL2594_RS08815, EL2594_RS11715, EL2594_RS01230